Glycine, serine and threonine metabolism in Geobacillus sp. (strain C56-T3)
Subsystem of Path2Models BMID000000141123, a genome-scale metabolic model of Geobacillus sp. (strain C56-T3). It holds 33 reactions and 61 genes.
The model assigns no subsystems; reactions are grouped by the KEGG pathway of their KEGG reaction, so a group may be only a fragment of its pathway. Arrows are two-way because the pipeline did not curate directions.

- ATP + L-aspartate(1-) <=> 4-phosphonato-L-aspartic acid(2-) + ADP in the intracellular. ATP:L-aspartate 4-phosphotransferase (EC 2.7.2.4), encoded by GC56T3_2277 or GC56T3_3207 or MetaCyc_GI2V_2368_MONOMER or MetaCyc_GI2V_3325_MONOMER. KEGG R00480.
- H(+) + 4-phosphonato-L-aspartic acid(2-) + NADPH <=> L-aspartate 4-semialdehyde + NADP(+) + phosphate in the intracellular. L-Aspartate-4-semialdehyde:NADP+ oxidoreductase (phosphorylating) (EC 1.2.1.11), encoded by GC56T3_2278 or MetaCyc_GI2V_2369_MONOMER. KEGG R02291.
- H(+) + NADH(2-) + L-aspartate 4-semialdehyde <=> L-homoserine zwitterion + NAD(+) in the intracellular. L-Homoserine:NAD+ oxidoreductase (EC 1.1.1.3), encoded by GC56T3_0541. KEGG R01773.
- H(+) + O-phosphonato-L-homoserine(2-) + ADP <=> ATP + L-homoserine zwitterion in the intracellular. ATP:L-homoserine O-phosphotransferase (EC 2.7.1.39), encoded by GC56T3_0543 or MetaCyc_GI2V_594_MONOMER. KEGG R01771.
- H(+) + L-aspartate 4-semialdehyde + NADPH <=> L-homoserine zwitterion + NADP(+) in the intracellular. L-homoserine:NADP+ oxidoreductase (EC 1.1.1.3), encoded by GC56T3_0541 or MetaCyc_GI2V_592_MONOMER. KEGG R01775.
- H2O + betaine aldehyde + NADP(+) <=> 2 H(+) + betaine + NADPH in the intracellular. p-Cumic alcohol:NADP+ oxidoreductase (EC 1.2.1.8), encoded by GC56T3_1605. KEGG R02566.
- H2O + betaine aldehyde + NAD(+) <=> 2 H(+) + NADH(2-) + betaine in the intracellular. p-cumic alcohol:NAD+ oxidoreductase (EC 1.2.1.3, 1.2.1.8), encoded by GC56T3_1605. KEGG R02565.
- homocysteine zwitterion + betaine <=> N,N-dimethylglycine zwitterion + L-methionine zwitterion in the intracellular. Trimethylaminoacetate:L-homosysteine S-methyltransferase (EC 2.1.1.5), encoded by GC56T3_2828 or GC56T3_2829. KEGG R02821.
- H(+) + NADH(2-) + 3-phospho-hydroxypyruvate <=> 3-phospho-D-glycerate + NAD(+) in the intracellular. 3-Phospho-D-glycerate:NAD+ 2-oxidoreductase (EC 1.1.1.95), encoded by GC56T3_1254 or GC56T3_1560 or MetaCyc_GI2V_1324_MONOMER. KEGG R01513.
- 3-phospho-D-glycerate <=> 2-phospho-D-glycerate in the intracellular. 2-Phospho-D-glycerate 2,3-phosphomutase (EC 5.4.2.1, 5.4.2.4), encoded by GC56T3_2080 or GC56T3_3074 or MetaCyc_GI2V_1315_MONOMER or MetaCyc_GI2V_2170_MONOMER or MetaCyc_GI2V_3190_MONOMER. KEGG R01518.
- H(+) + 3-phospho-D-glycerate + ADP <=> D-glycerate + ATP in the intracellular. ATP:(R)-glycerate 3-phosphotransferase (EC 2.7.1.31), encoded by GC56T3_3447 or MetaCyc_GI2V_3565_MONOMER. KEGG R01514.
- H(+) + NADH(2-) + 3-hydroxypyruvate <=> D-glycerate + NAD(+) in the intracellular. D-Glycerate:NAD+ 2-oxidoreductase (EC 1.1.1.26, 1.1.1.29, 1.1.1.79, 1.1.1.81), encoded by GC56T3_0540. KEGG R01388.
- H(+) + 3-hydroxypyruvate + NADPH <=> D-glycerate + NADP(+) in the intracellular. D-Glycerate:NADP+ 2-oxidoreductase (EC 1.1.1.79, 1.1.1.81, 1.1.1.92), encoded by GC56T3_0540. KEGG R01392.
- H(+) + NADH(2-) + lipoylprotein <=> dihydrolipoylprotein + NAD(+) in the intracellular. dihydrolipoylprotein:NAD+ oxidoreductase (EC 1.8.1.4), encoded by GC56T3_1111 or GC56T3_2512. KEGG R03815.
- NH4(+) + dihydrolipoylprotein + (6R)-5,10-methylenetetrahydrofolate <=> (6S)-5,6,7,8-tetrahydrofolate + S(8)-aminomethyldihydrolipoylprotein in the intracellular. S-aminomethyldihydrolipoylprotein:(6S)-tetrahydrofolate aminomethyltransferase (ammonia-forming) (EC 2.1.2.10), encoded by GC56T3_1062 or GC56T3_3353. KEGG R04125.
- CO(2) + S(8)-aminomethyldihydrolipoylprotein <=> glycine + lipoylprotein in the intracellular. glycine:lipoylprotein oxidoreductase (decarboxylating and acceptor-aminomethylating) (EC 1.4.4.2), encoded by GC56T3_1063 or GC56T3_1064. KEGG R03425.
- glycine + acetaldehyde <=> L-allothreonine zwitterion in the intracellular. L-Allothreonine acetaldehyde-lyase (EC 4.1.2.48, 4.1.2.49, 4.1.2.5), encoded by GC56T3_0728. KEGG R06171.
- (6R)-5,10-methylenetetrahydrofolate + H2O + glycine <=> L-serine + (6S)-5,6,7,8-tetrahydrofolate in the intracellular. 5,10-Methylenetetrahydrofolate:glycine hydroxymethyltransferase (EC 2.1.2.1), encoded by GC56T3_3353 or GC56T3_1062 or MetaCyc_GI2V_1134_MONOMER or MetaCyc_GI2V_3471_MONOMER. KEGG R00945.
- NH4(+) + pyruvate <=> L-serine in the intracellular. L-serine ammonia-lyase (EC 4.2.1.13, 4.3.1.15, 4.3.1.17, 4.3.1.19), encoded by GC56T3_2369 or GC56T3_2370 or GC56T3_1767 or GC56T3_1917 or MetaCyc_GI2V_2460_MONOMER or MetaCyc_GI2V_2461_MONOMER. KEGG R00220.
- H(+) + CMP + 3-sn-phosphatidyl-L-serine <=> a CDP-diacylglycerol + L-serine in the intracellular. CDP-diacylglycerol:L-serine 3-phosphatidyltransferase (EC 2.7.8.8), encoded by GC56T3_0961 or MetaCyc_GI2V_1031_MONOMER. KEGG R01800.
- H2O + D-glyceraldehyde 3-phosphate + L-tryptophan zwitterion <=> L-serine + (1S,2R)-1-C-(indol-3-yl)glycerol 3-phosphate(2-) in the intracellular. L-serine hydro-lyase [adding 1-C-(indol-3-yl)glycerol 3-phosphate; L-tryptophan and glyceraldehyde-3-phosphate-forming] (EC 4.2.1.20), encoded by GC56T3_1302 or GC56T3_1303 or MetaCyc_GI2V_1372_MONOMER or MetaCyc_GI2V_1373_MONOMER. KEGG R02722.
- L-serine + glyoxylate <=> glycine + 3-hydroxypyruvate in the intracellular. L-Serine:glyoxylate aminotransferase (EC 2.6.1.45), encoded by GC56T3_3353. KEGG R00588.
- glycine + acetaldehyde <=> L-threonine zwitterion in the intracellular. L-threonine acetaldehyde-lyase (glycine-forming) (EC 4.1.2.48, 4.1.2.5), encoded by GC56T3_0728 or MetaCyc_GI2V_1134_MONOMER or MetaCyc_GI2V_797_MONOMER. KEGG R00751.
- NH4(+) + 2-oxobutanoate <=> L-threonine zwitterion in the intracellular. L-threonine ammonia-lyase (2-oxobutanoate-forming) (EC 4.3.1.19), encoded by GC56T3_1767 or GC56T3_1917 or MetaCyc_GI2V_1845_MONOMER or MetaCyc_GI2V_2006_MONOMER. KEGG R00996.
- O-phosphonato-L-homoserine(2-) + H2O <=> L-threonine zwitterion + phosphate in the intracellular. O-phospho-L-homoserine phosphate-lyase (adding water;L-threonine-forming) (EC 4.2.3.1, 4.2.99.2), encoded by GC56T3_0542 or GC56T3_1778 or MetaCyc_GI2V_593_MONOMER. KEGG R01466.
- 2 H(+) + NADH(2-) + L-2-amino-3-oxobutanoate <=> L-threonine zwitterion + NAD(+) in the intracellular. L-threonine:NAD+ oxidoreductase (EC 1.1.1.103), no gene assigned. KEGG R01465.
- H2O + glycine + dioxygen <=> NH4(+) + hydrogen peroxide + glyoxylate in the intracellular. glycine:oxygen oxidoreductase (deaminating) (EC 1.4.3.19, 1.4.3.3), encoded by MetaCyc_GI2V_3030_MONOMER. KEGG R00366.
- NH4(+) + pyruvate <=> D-serine zwitterion in the intracellular. D-serine ammonia-lyase (EC 4.3.1.18), encoded by GC56T3_1600 or MetaCyc_GI2V_1677_MONOMER. KEGG R00221.
- NH4(+) + hydrogen peroxide + methylglyoxal <=> ammonioacetone + H2O + dioxygen in the intracellular. aminoacetone:oxygen oxidoreductase(deaminating) (EC 1.4.3.21, 1.4.3.4), encoded by GC56T3_0330. KEGG R02529.
- H2O + L-cystathionine dizwitterion <=> NH4(+) + 2-oxobutanoate + L-cysteine zwitterion in the intracellular. L-cystathionine cysteine-lyase (deaminating; 2-oxobutanoate-forming) (EC 4.4.1.1), encoded by MetaCyc_GI2V_77_MONOMER. KEGG R01001.
- H2O + O-phospho-L-serine <=> L-serine + phosphate in the intracellular. O-phospho-L-serine phosphohydrolase (EC 3.1.3.2, 3.1.3.26, 3.1.3.3, 3.1.3.8), encoded by MetaCyc_GI2V_466_MONOMER or MetaCyc_GI2V_1970_MONOMER. KEGG R00582.
- H2O + L-cystathionine dizwitterion <=> homocysteine zwitterion + L-serine in the intracellular. L-serine hydro-lyase (adding homocysteine; L-cystathionine-forming) (EC 4.2.1.22), encoded by MetaCyc_GI2V_77_MONOMER or MetaCyc_GI2V_2079_MONOMER. KEGG R01290.
- 2-oxoglutarate + O-phospho-L-serine <=> 3-phospho-hydroxypyruvate + L-glutamate in the intracellular. 3-Phosphoserine:2-oxoglutarate aminotransferase (EC 2.6.1.52), encoded by GC56T3_2911 or MetaCyc_GI2V_3003_MONOMER. KEGG R04173.